Purine synthesis in Erysipelotrichaceae bacterium 21 3
Subsystem of AGORA2 Erysipelotrichaceae bacterium 21 3, a genome-scale metabolic model of Erysipelotrichaceae bacterium 21 3, version 2.01. It holds 11 reactions and 10 genes.

reaction | equation | compartment | EC | gene rule | PMID
adenylsuccinate lyase | N6-(1,2-Dicarboxyethyl)-AMP ⇌ AMP + Fumarate | cytosol | 4.3.2.2 | HMPREF0982_RS00315 | -
adenylosuccinate lyase | (S)-2-[5-Amino-1-(5-phospho-D-ribosyl)imidazole-4-carboxamido]succinate ⇌ 5-Amino-1-(5-Phospho-D-ribosyl)imidazole-4-carboxamide + Fumarate | cytosol | 4.3.2.2 | HMPREF0982_RS00315 | -
Phosphoribosylaminoimidazolecarboxamide Formyltransferase | 10-Formyltetrahydrofolate + 5-Amino-1-(5-Phospho-D-ribosyl)imidazole-4-carboxamide ⇌ 5-Formamido-1-(5-phospho-D-ribosyl)imidazole-4-carboxamide + 5,6,7,8-Tetrahydrofolate | cytosol | 2.1.2.3 | HMPREF0982_RS11435 and HMPREF0982_RS11435 | -
IMP Cyclohydrolase | Water + IMP ⇌ 5-Formamido-1-(5-phospho-D-ribosyl)imidazole-4-carboxamide | cytosol | 2.1.2.3, 3.5.4.10 | HMPREF0982_RS11435 and HMPREF0982_RS11435 | -
Glutamine Phosphoribosyldiphosphate Amidotransferase | L-glutamine + Water + 5-Phospho-alpha-D-ribose 1-diphosphate → L-glutamate + Diphosphate + 5-Phospho-beta-D-ribosylamine | cytosol | 2.4.2.14 | HMPREF0982_RS01235 or HMPREF0982_RS05560 | -
phosphoribosylglycinamide synthetase | ATP + Glycine + 5-Phospho-beta-D-ribosylamine → ADP + N1-(5-Phospho-D-ribosyl)glycinamide + proton + hydrogenphosphate | cytosol | 6.3.4.13 | HMPREF0982_RS10100 | -
phosphoribosylglycinamide formyltransferase, irreversible | 10-Formyltetrahydrofolate + N1-(5-Phospho-D-ribosyl)glycinamide → N2-Formyl-N1-(5-phospho-D-ribosyl)glycinamide + proton + 5,6,7,8-Tetrahydrofolate | cytosol | 2.1.2.2 | HMPREF0982_RS11430 | -
Phosphoribosylformylglycinamidine Synthase | ATP + N2-Formyl-N1-(5-phospho-D-ribosyl)glycinamide + L-glutamine + Water → ADP + 2-(Formamido)-N1-(5-phospho-D-ribosyl)acetamidine + L-glutamate + proton + hydrogenphosphate | cytosol | 6.3.5.3 | HMPREF0982_RS11415 and unknown gene and HMPREF0982_RS11415 | -
phosphoribosylaminoimidazole synthase | ATP + 2-(Formamido)-N1-(5-phospho-D-ribosyl)acetamidine → ADP + 5-amino-1-(5-phospho-D-ribosyl)imidazole + 2 proton + hydrogenphosphate | cytosol | 6.3.3.1 | HMPREF0982_RS11425 | -
Phosphoribosylaminoimidazole carboxylase | 5-amino-1-(5-phospho-D-ribosyl)imidazole + ATP + Bicarbonate → 5-amino-1-(5-phospho-D-ribosyl)imidazole-4-carboxylate + ADP + proton + hydrogenphosphate | cytosol | 4.1.1.21 | unknown gene and HMPREF0982_RS11410 | -
phosphoribosylaminoimidazolesuccinocarboxamide synthase | 5-amino-1-(5-phospho-D-ribosyl)imidazole-4-carboxylate + L-aspartate + ATP → (S)-2-[5-Amino-1-(5-phospho-D-ribosyl)imidazole-4-carboxamido]succinate + ADP + proton + hydrogenphosphate | cytosol | 6.3.2.6 | HMPREF0982_RS00310 | -